Butanoate metabolism in Staphylococcus aureus subsp aureus RN4220
Subsystem of AGORA2 Staphylococcus aureus subsp aureus RN4220, a genome-scale metabolic model of Staphylococcus aureus subsp aureus RN4220, version 2.01. It holds 5 reactions and 4 genes.

- (S)-2-Acetolactate + H+ => (R)-Acetoin + CO2 in the cytosol. acetolactate decarboxylase (EC 4.1.1.5), encoded by GG5_RS0104675 or GG5_RS0108785.
- (R)-Acetoin + CoA + NAD+ <=> Acetaldehyde + Acetyl-CoA + H+ + NADH in the cytosol. acetoin dehydrogenase complex (EC 2.3.1.190), no gene assigned.
- R R 2 3 Butanediol + NAD+ <=> (R)-Acetoin + H+ + NADH in the cytosol. R R butanediol dehydrogenase (EC 1.1.1.4), encoded by GG5_RS0105360.
- crotonoyl-CoA(4-) + H+ + NADH <=> Butanoyl-CoA + NAD+ in the cytosol. acyl-CoA dehydrogenase (butanoyl-CoA) (EC 1.3.8.1), encoded by GG5_RS0103210.
- H+ + trans-Hex-2-enoyl-CoA + NADH <=> Hexanoyl-CoA (n-C6:0CoA) + NAD+ in the cytosol. acyl-CoA dehydrogenase (hexanoyl-CoA) (EC 1.3.8.1), encoded by GG5_RS0103210.